One subsystem of AGORA2 Helicobacter pylori GAM83T, a genome-scale metabolic model of Helicobacter pylori GAM83T, version 2.01: 7 reactions and 8 genes.
Reactions are grouped by the subsystem they have in other AGORA2 strains.

reaction | equation | compartment | EC | gene rule | PMID
glutamate racemase | D-Glutamate <=> L-glutamate | cytoplasm | 5.1.1.3 | 1159056.3.850.peg | -
ATP:L-glutamate 1-phosphotransferase | ATP + L-glutamate + H+ <=> ADP + L-Glutamyl 1-phosphate | cytoplasm | - | WP_001965636.1 or HMPREF1428_RS07185 | -
Glutamine Synthetase | ATP + L-glutamate + Ammonium => ADP + L-glutamine + H+ + phosphate | cytoplasm | 6.3.1.2 | 1159056.3.843_18.peg | -
Glutamate Decarboxylase | L-glutamate + H+ => 4-Aminobutanoate + CO2 | cytoplasm | 4.1.1.15 | HMPREF1428_RS03410 or WP_001158585.1 | -
glutamate dehydrogenase (NADP) | L-glutamate + H2O + NADP+ <=> 2-Oxoglutarate + H+ + NADPH + Ammonium | cytoplasm | 1.4.1.4 | 1159056.3.957_8.peg | -
1-pyrroline-5-carboxylate dehydrogenase | 1-Pyrroline-5-carboxylate + 2 H2O + NAD+ => L-glutamate + H+ + NADH | cytoplasm | 1.5.1.12 | HMPREF1428_RS05480 | -
1-pyrroline-5-carboxylate dehydrogenase | L-Glutamate 5-semialdehyde + H2O + NAD+ => L-glutamate + 2 H+ + NADH | cytoplasm | 1.5.1.12 | HMPREF1428_RS05480 | -

Subsystem: Glutamate metabolism